AGORA2 Salmonella enterica subsp enterica serovar Enteritidis str CDC 2010K 1543, a genome-scale metabolic model of Salmonella enterica subsp enterica serovar Enteritidis str CDC 2010K 1543: subsystems with one or two reactions

- 3-hydroxypropanoyl-CoA(4-) ⇌ H2O + acryloyl-CoA(4-) in the cytosol. 3-Hydroxypropionyl-CoA hydro-lyase, encoded by SEEE1543_RS26410 or SEEE1543_RS42275.
Subsystem: Carbon fixation pathways in prokaryotes

- (2-Aminoethyl)phosphonate + Pyruvate → L-alanine + Phosphonoacetaldehyde in the cytosol. 2 aminoethylphosphonate pyruvate transaminase (EC 2.6.1.37), encoded by SEEE1543_RS29080.
Subsystem: Phosphonate and phosphinate metabolism

- Benzamide + H2O → benzoate + Ammonium in the cytosol. Acylamide aminohydrolase (EC 3.5.1.4), encoded by SEEE1543_RS30015 or SEEE1543_RS28460.
Subsystem: Aminobenzoate degradation

- Benzamide [extracellular space] ⇌ Benzamide [periplasm]. Benzamide diffusion extracellular to periplasm, no gene assigned.
Subsystem: Transport, extracellular

- H2O + Isochorismate → 2,3-Dihydro-2,3-dihydroxybenzoate + Pyruvate in the cytosol. isochorismatase (EC 3.3.2.1), encoded by SEEE1543_RS29845.
- 2,3-Dihydro-2,3-dihydroxybenzoate + NAD+ ⇌ 2,3-Dihydroxybenzoate + H+ + NADH in the cytosol. 2,3-dihydro-2,3-dihydroxybenzoate dehydrogenase (EC 1.3.1.28), encoded by SEEE1543_RS29850.
Subsystem: Biosynthesis of siderophore group nonribosomal peptides

- dTTP + D-Glucose 1-phosphate + H+ → dTDP-glucose(2-) + Diphosphate in the cytosol. Glucose-1-Phosphate Thymidylyltransferase (EC 2.7.7.24), encoded by SEEE1543_RS42555 or SEEE1543_RS32200.
- dTDP-glucose(2-) → dTDP-4-dehydro-6-deoxy-alpha-D-glucose(2-) + H2O in the cytosol. DTDPglucose 4, 6-Dehydratase (EC 4.2.1.46), encoded by SEEE1543_RS32235 or SEEE1543_RS32190 or SEEE1543_RS42560.
Subsystem: Nucleotide sugar metabolism

- L-Glutamyl-tRNA(Glu) + H+ + NADPH → L-Glutamate 1-semialdehyde + NADP+ + tRNA (Glu) in the cytosol. glutamyl-tRNA reductase (EC 1.2.1.70), encoded by SEEE1543_RS36115.
- ATP + L-glutamate + tRNA (Glu) → AMP + L-Glutamyl-tRNA(Glu) + Diphosphate in the cytosol. Glutamyl-tRNA synthetase (EC 6.1.1.17), encoded by SEEE1543_RS26250.
Subsystem: tRNA Charging

- CO2 + H2O ⇌ H+ + Bicarbonate in the cytosol. Carboxylic Acid Dissociation (EC 4.2.1.1), encoded by SEEE1543_RS24435 or SEEE1543_RS39835.
Subsystem: Miscellaneous

- Isopentenyl diphosphate ⇌ Dimethylallyl diphosphate in the cytosol. Isopentenyl-Diphosphate D-Isomerase (EC 5.3.3.2), encoded by SEEE1543_RS44320.
Subsystem: Squalene and cholesterol synthesis

- H2O + Phosphonoacetaldehyde → Acetaldehyde + phosphate in the cytosol. phosphonoacetaldehyde hydrolase (EC 3.11.1.1), encoded by SEEE1543_RS29085.
Subsystem: Aminophosphonate metabolism

- H2O + Diphosphate → H+ + 2 phosphate in the cytosol. Inorganic Diphosphatase (EC 3.6.1.1), encoded by SEEE1543_RS41940.
Subsystem: Oxidative phosphorylation

- ATP + Lipoate ⇌ lipoyl-AMP(1-) + Diphosphate in the cytosol. RE1944 (EC 2.3.1.65), encoded by SEEE1543_RS31125 or SEEE1543_RS31120.
Subsystem: Lipoate metabolism

- ATP + H2O + Selenide → AMP + phosphate + Selenophosphate in the cytosol. Selenophosphate Synthase (EC 2.7.9.3), encoded by SEEE1543_RS33690.
Subsystem: Selenoamino acid metabolism

- Naphthyl-2-methyl-succinic acid + Succinyl-CoA ⇌ Naphthyl-2-methyl-succinyl-CoA + Succinate in the cytosol. Acetyl-CoA:acetoacetyl-CoA transferase, alpha subunit (EC 2.8.3.8) (EC 2.8.3.-), encoded by SEEE1543_RS33975 and SEEE1543_RS33975.
Subsystem: Naphthalene degradation